G_Biosynthesis of Steroids in an organism or community that the file does not name
Subsystem of H. lacustris strain haep (asaldivar93/haematococcus_lacustris), a genome-scale metabolic model of an organism or community that the file does not name. It holds 4 reactions and 2 genes.

- 4alpha-Methylfecosterol → 24-Methylenelophenol in the cytoplasm. 24-Methylenelophenol synthesis, no gene assigned.
- H2O + 24-Methylenelophenol → Episterol + Methanol in the cytoplasm. 24-Methylenelophenol oxidase, no gene assigned.
- NAD+ + Episterol → H+ + NADH + 5-Dehydroepisterol in the cytoplasm. episterol oxidase, encoded by KAL6747647.1.
- H+ + NADH + 5-Dehydroepisterol → NAD+ + 24-Methylenecholesterol in the cytoplasm. 5-Dehydroepisterol reductase, encoded by KAL6752681.1.

Genes: KAL6747647.1, KAL6752681.1